A KEGG organism pathway
Organism: Rhodovulum sp. MB263 (Prokaryotes > Bacteria > Alphaproteobacteria > Rhodovulum) (part 8 of 8)
Genes are placed on KEGG's reference pathway by orthology. The organism may not use every step.

Further reactions
  CDP-diacylglycerol + Phosphatidylglycerol <=> Cardiolipin. Phosphatidylglycerol + CDP-diacylglycerol <=> Cardiolipin + CMP (R02030, EC 2.7.8.41). Catalysed by cardiolipin synthase (CMP-forming): B5V46_16405.
  D-Glucose 6-phosphate <=> D-Glucose. ATP + D-Glucose <=> ADP + D-Glucose 6-phosphate (R00299, EC 2.7.1.2). Catalysed by glucokinase: B5V46_08955.
  D-Glucose 6-phosphate <=> D-Fructose 6-phosphate (R00771, EC 5.3.1.9). Catalysed by glucose-6-phosphate isomerase: B5V46_06755.
  D-Ornithine <=> 5-Amino-2-oxopentanoic acid. D-Ornithine + 2-Oxo acid <=> 5-Amino-2-oxopentanoic acid + D-Amino acid (R02459, EC 2.6.1.21). Catalysed by D-alanine transaminase: B5V46_11915.
  Glutathione <=> Cys-Gly. Glutathione + H2O <=> Cys-Gly + L-Glutamate (R00494, EC 3.4.19.13). Catalysed by gamma-glutamyltranspeptidase / glutathione hydrolase: B5V46_02595, B5V46_03875, B5V46_14870.
  Cys-Gly <=> Glycine + L-Cysteine. Cys-Gly + H2O <=> L-Cysteine + Glycine (R00899, EC 3.4.11.1, 3.4.11.2). Catalysed by leucyl aminopeptidase: B5V46_00950, B5V46_11425; aminopeptidase N: B5V46_06320.
  Glutathione <=> (5-L-Glutamyl)-L-amino acid. Glutathione + L-Amino acid <=> Cys-Gly + (5-L-Glutamyl)-L-amino acid (R01262, EC 2.3.2.2). Catalysed by gamma-glutamyltranspeptidase / glutathione hydrolase: B5V46_02595, B5V46_03875, B5V46_14870.
  Glutathione <=> R-S-Glutathione. RX + Glutathione <=> Halide + R-S-Glutathione (R03522, EC 2.5.1.18). Catalysed by glutathione S-transferase: B5V46_00750, B5V46_01935, B5V46_04695, B5V46_12540.
  R-S-Glutathione <=> R-S-Cysteinylglycine. R-S-Glutathione + H2O <=> R-S-Cysteinylglycine + L-Glutamate (R03916, EC 2.3.2.2). Catalysed by gamma-glutamyltranspeptidase / glutathione hydrolase: B5V46_02595, B5V46_03875, B5V46_14870.
  R-S-Cysteinylglycine <=> S-Substituted L-cysteine. R-S-Cysteinylglycine + H2O <=> S-Substituted L-cysteine + Glycine (R04951, EC 3.4.11.1, 3.4.11.2). Catalysed by leucyl aminopeptidase: B5V46_00950, B5V46_11425; aminopeptidase N: B5V46_06320.
  Glutathione disulfide <=> Glutathione. 2 Glutathione + NADP+ <=> Glutathione disulfide + NADPH + H+ (R00115, EC 1.8.1.7). Catalysed by glutathione reductase (NADPH): B5V46_14185.
  Glutathione <=> 5-Oxoproline + Cys-Gly. Glutathione <=> Cys-Gly + 5-Oxoproline (R11861, EC 4.3.2.7). Catalysed by glutathione-specific gamma-glutamylcyclotransferase: B5V46_15570.
  Glutathione disulfide <=> Glutathione. Hydrogen peroxide + 2 Glutathione <=> Glutathione disulfide + 2 H2O (R00274, EC 1.11.1.9). Catalysed by glutathione peroxidase: B5V46_08620.
  Glutathione disulfide <=> Glutathione. 2 Glutathione + ROOH <=> Glutathione disulfide + H2O + ROH (R12578, EC 1.11.1.27). Catalysed by glutaredoxin/glutathione-dependent peroxiredoxin: B5V46_01110.
  L-Fuculose 1-phosphate <=> Glycerone phosphate. L-Fuculose 1-phosphate <=> Glycerone phosphate + (S)-Lactaldehyde (R02262, EC 4.1.2.17). Catalysed by L-fuculose-phosphate aldolase: B5V46_02610.
  Peptide <=> L-Proline. Peptide + H2O <=> L-Proline + Peptide (R00135, EC 3.4.11.5). Catalysed by proline iminopeptidase: B5V46_00580.
  4-Carboxy-4-hydroxy-2-oxoadipate <=> Oxaloacetate. 4-Carboxy-4-hydroxy-2-oxoadipate <=> Oxaloacetate + Pyruvate (R00350, EC 4.1.3.17). Catalysed by 4-hydroxy-4-methyl-2-oxoglutarate aldolase: B5V46_18570.
  4-Hydroxy-2-oxoglutarate <=> Glyoxylate. 4-Hydroxy-2-oxoglutarate <=> Pyruvate + Glyoxylate (R00470, EC 4.1.3.42). Catalysed by 2-dehydro-3-deoxyphosphogluconate aldolase / (4S)-4-hydroxy-2-oxoglutarate aldolase: B5V46_08170.
  Formamide <=> Ammonia. Formamide + H2O <=> Formate + Ammonia (R00524, EC 3.5.1.49). Catalysed by formamidase: B5V46_15245.
  ITP <=> IMP. ITP + H2O <=> IMP + Diphosphate (R00720, EC 3.6.1.66). Catalysed by XTP/dITP diphosphohydrolase: B5V46_00435; nucleoside triphosphate diphosphatase: B5V46_11485.
  ITP <=> IDP. ATP + IDP <=> ADP + ITP (R00722, EC 2.7.4.6). Catalysed by nucleoside-diphosphate kinase: B5V46_11385.
  Ethanol <=> Acetaldehyde. Ethanol + NAD+ <=> Acetaldehyde + NADH + H+ (R00754, EC 1.1.1.1). Catalysed by S-(hydroxymethyl)glutathione dehydrogenase / alcohol dehydrogenase: B5V46_16440; alcohol dehydrogenase, propanol-preferring: B5V46_13840.
  Dolichyl phosphate D-mannose <=> GDP-mannose + Dolichyl phosphate. GDP-mannose + Dolichyl phosphate <=> GDP + Dolichyl phosphate D-mannose (R01009, EC 2.4.1.83). Catalysed by dolichol-phosphate mannosyltransferase: B5V46_19250.
  D-Ribose <=> D-Ribose 5-phosphate. ATP + D-Ribose <=> ADP + D-Ribose 5-phosphate (R01051, EC 2.7.1.15). Catalysed by ribokinase: B5V46_16765.
  ADP-ribose <=> D-Ribose 5-phosphate. ADP-ribose + H2O <=> AMP + D-Ribose 5-phosphate (R01054, EC 3.6.1.13, 3.6.1.-). Catalysed by ADP-ribose diphosphatase: B5V46_10630.
  O-Acetyl-L-homoserine <=> L-Homocysteine. O-Acetyl-L-homoserine + Hydrogen sulfide <=> L-Homocysteine + Acetate (R01287, EC 2.5.1.49). Catalysed by O-acetylhomoserine (thiol)-lyase: B5V46_03000.
  Acyl-[acyl-carrier protein] <=> trans-2,3-Dehydroacyl-[acyl-carrier protein]. Acyl-[acyl-carrier protein] + NADP+ <=> trans-2,3-Dehydroacyl-[acyl-carrier protein] + NADPH + H+ (R01404, EC 1.3.1.10). Catalysed by enoyl-[acyl-carrier protein] reductase I: B5V46_11330, B5V46_11705, B5V46_13475.
  5-Methylcytosine <=> Thymine. 5-Methylcytosine + H2O <=> Thymine + Ammonia (R01411, EC 3.5.4.1). Catalysed by cytosine/creatinine deaminase: B5V46_14405.
  D-Xylonate <=> 2-Dehydro-3-deoxy-D-xylonate. D-Xylonate <=> 2-Dehydro-3-deoxy-D-xylonate + H2O (R02429, EC 4.2.1.82). Catalysed by xylonate dehydratase: B5V46_06870.
  Cob(I)alamin <=> Cobamide coenzyme. ATP + Cob(I)alamin <=> Triphosphate + Cobamide coenzyme (R01492, EC 2.5.1.17). Catalysed by cob(I)alamin adenosyltransferase: B5V46_10825.
  Deoxycytidine <=> dCMP. dCMP + H2O <=> Deoxycytidine + Orthophosphate (R01664, EC 3.1.3.5, 3.1.3.89). Catalysed by 5'/3'-nucleotidase: B5V46_06125; 5'-nucleotidase: B5V46_00265; 5'-nucleotidase / UDP-sugar diphosphatase: B5V46_10725.
  Butanoic acid <=> Butanoyl-CoA. Butanoyl-CoA + Acetate <=> Butanoic acid + Acetyl-CoA (R01179, EC 2.8.3.8). Catalysed by acetate CoA/acetoacetate CoA-transferase alpha subunit: B5V46_11685; acetate CoA/acetoacetate CoA-transferase beta subunit: B5V46_11680.
  Pyridoxal <=> Pyridoxamine. Pyridoxamine + H2O + Oxygen <=> Pyridoxal + Ammonia + Hydrogen peroxide (R01710, EC 1.4.3.5). Catalysed by pyridoxamine 5'-phosphate oxidase: B5V46_11325.
  Pyridoxal <=> Pyridoxine. Pyridoxine + Oxygen <=> Pyridoxal + Hydrogen peroxide (R01711, EC 1.4.3.5). Catalysed by pyridoxamine 5'-phosphate oxidase: B5V46_11325.
  (R)-S-Lactoylglutathione <=> (R)-Lactate. (R)-S-Lactoylglutathione + H2O <=> Glutathione + (R)-Lactate (R01736, EC 3.1.2.6). Catalysed by hydroxyacylglutathione hydrolase: B5V46_05385.
  O-Acetyl-L-homoserine <=> L-Homoserine. Acetyl-CoA + L-Homoserine <=> CoA + O-Acetyl-L-homoserine (R01776, EC 2.3.1.31). Catalysed by homoserine O-succinyltransferase/O-acetyltransferase: B5V46_09745.
  O-Acetyl-L-homoserine <=> L-Homocysteine. O-Acetyl-L-homoserine + Thiosulfate + Thioredoxin + H+ <=> L-Homocysteine + Sulfite + Thioredoxin disulfide + Acetate (R02026). Catalysed by O-acetylhomoserine (thiol)-lyase: B5V46_03000.
  Imidazole-4-acetaldehyde <=> Imidazole-4-acetate. Imidazole-4-acetaldehyde + NAD+ + H2O <=> Imidazole-4-acetate + NADH + H+ (R04065, EC 1.2.1.3). Catalysed by aldehyde dehydrogenase (NAD+): B5V46_13900, B5V46_13955.
  Nicotinamide-beta-riboside <=> Nicotinamide. Nicotinamide-beta-riboside + Orthophosphate <=> Nicotinamide + alpha-D-Ribose 1-phosphate (R02294, EC 2.4.2.1). Catalysed by purine-nucleoside phosphorylase: B5V46_04540.
  Nicotinamide-beta-riboside <=> Nicotinamide D-ribonucleotide. Nicotinamide D-ribonucleotide + H2O <=> Nicotinamide-beta-riboside + Orthophosphate (R02323, EC 3.1.3.5). Catalysed by 5'/3'-nucleotidase: B5V46_06125; 5'-nucleotidase / UDP-sugar diphosphatase: B5V46_10725.
  Nicotinamide D-ribonucleotide <=> NAD+. NAD+ + H2O <=> AMP + Nicotinamide D-ribonucleotide (R00103, EC 3.6.1.22, 3.6.1.9). Catalysed by NAD+ diphosphatase: B5V46_02620; nucleoside triphosphate diphosphatase: B5V46_11485.
  Nicotinamide D-ribonucleotide <=> NAD+. ATP + Nicotinamide D-ribonucleotide <=> Diphosphate + NAD+ (R00137, EC 2.7.7.18). Catalysed by nicotinate-nucleotide adenylyltransferase: B5V46_05885.
  Nicotinamide D-ribonucleotide <=> Nicotinate D-ribonucleotide. Nicotinamide D-ribonucleotide + H2O <=> Nicotinate D-ribonucleotide + Ammonia (R02322, EC 3.5.1.42). Catalysed by nicotinamide-nucleotide amidase: B5V46_09850.
  Propane-1-ol <=> Propanal. Propane-1-ol + NAD+ <=> Propanal + NADH + H+ (R02377, EC 1.1.1.202). Catalysed by 1-propanol dehydrogenase: B5V46_15170.
  Deoxycytidine <=> Deoxyuridine. Deoxycytidine + H2O <=> Deoxyuridine + Ammonia (R02485, EC 3.5.4.5). Catalysed by cytidine deaminase: B5V46_12595.
  Deoxyuridine <=> dUMP. dUMP + H2O <=> Deoxyuridine + Orthophosphate (R02102, EC 3.1.3.5, 3.1.3.89). Catalysed by 5'/3'-nucleotidase: B5V46_06125; 5'-nucleotidase: B5V46_00265; 5'-nucleotidase / UDP-sugar diphosphatase: B5V46_10725.
  Deoxyuridine <=> Uracil. Deoxyuridine + Orthophosphate <=> Uracil + 2-Deoxy-D-ribose 1-phosphate (R02484, EC 2.4.2.4, 2.4.2.1). Catalysed by thymidine phosphorylase: B5V46_12590; purine-nucleoside phosphorylase: B5V46_04540.
  (R)-Lactaldehyde <=> Methylglyoxal. (R)-Lactaldehyde + NAD+ <=> Methylglyoxal + NADH + H+ (R02527, EC 1.1.1.79). Catalysed by glyoxylate/hydroxypyruvate reductase: B5V46_03840.
  (R)-S-Lactoylglutathione <=> Methylglyoxal. (R)-S-Lactoylglutathione <=> Glutathione + Methylglyoxal (R02530, EC 4.4.1.5). Catalysed by lactoylglutathione lyase: B5V46_01775, B5V46_10285.
  beta-D-Fructose 6-phosphate <=> alpha-D-Glucose 6-phosphate. alpha-D-Glucose 6-phosphate <=> beta-D-Fructose 6-phosphate (R02740, EC 5.3.1.9). Catalysed by glucose-6-phosphate isomerase: B5V46_06755.
  2-Deoxy-D-ribose 1-phosphate <=> 2-Deoxy-D-ribose 5-phosphate (R02749, EC 5.4.2.7). Catalysed by phosphopentomutase: B5V46_12585.
  2-Deoxy-D-ribose 5-phosphate <=> D-Glyceraldehyde 3-phosphate. 2-Deoxy-D-ribose 5-phosphate <=> D-Glyceraldehyde 3-phosphate + Acetaldehyde (R01066, EC 4.1.2.4). Catalysed by deoxyribose-phosphate aldolase: B5V46_13895.
  2-Deoxy-D-ribose 5-phosphate <=> Deoxyribose. 2-Deoxy-D-ribose 5-phosphate + ADP <=> Deoxyribose + ATP (R02750, EC 2.7.1.15). Catalysed by ribokinase: B5V46_16765.
  3-Oxoacyl-[acyl-carrier protein] <=> (3R)-3-Hydroxyacyl-[acyl-carrier protein]. (3R)-3-Hydroxyacyl-[acyl-carrier protein] + NADP+ <=> 3-Oxoacyl-[acyl-carrier protein] + NADPH + H+ (R02767, EC 1.1.1.100). Catalysed by 3-oxoacyl-[acyl-carrier protein] reductase: B5V46_06310, B5V46_10515, B5V46_18630, B5V46_18660.
  (3R)-3-Hydroxyacyl-[acyl-carrier protein] <=> trans-2,3-Dehydroacyl-[acyl-carrier protein]. (3R)-3-Hydroxyacyl-[acyl-carrier protein] <=> trans-2,3-Dehydroacyl-[acyl-carrier protein] + H2O (R10208, EC 4.2.1.59). Catalysed by 3-hydroxyacyl-[acyl-carrier protein] dehydratase / trans-2-decenoyl-[acyl-carrier protein] isomerase: B5V46_13465; 3-hydroxyacyl-[acyl-carrier-protein] dehydratase: B5V46_09590.
  UDP-N-acetylmuramoyl-L-alanine <=> UDP-N-acetylmuramoyl-L-alanyl-D-glutamate. ATP + UDP-N-acetylmuramoyl-L-alanine + D-Glutamate <=> ADP + Orthophosphate + UDP-N-acetylmuramoyl-L-alanyl-D-glutamate (R02783, EC 6.3.2.9). Catalysed by UDP-N-acetylmuramoylalanine--D-glutamate ligase: B5V46_12715.
  UDP-N-acetylmuramoyl-L-alanyl-gamma-D-glutamyl-L-lysine <=> UDPMurNAc(oyl-L-Ala-D-gamma-Glu-L-Lys-D-Ala-D-Ala). ATP + UDP-N-acetylmuramoyl-L-alanyl-gamma-D-glutamyl-L-lysine + D-Alanyl-D-alanine <=> ADP + Orthophosphate + UDPMurNAc(oyl-L-Ala-D-gamma-Glu-L-Lys-D-Ala-D-Ala) (R04573, EC 6.3.2.10). Catalysed by UDP-N-acetylmuramoyl-tripeptide--D-alanyl-D-alanine ligase: B5V46_12730.
  UDPMurNAc(oyl-L-Ala-D-gamma-Glu-L-Lys-D-Ala-D-Ala) <=> MurAc(oyl-L-Ala-D-gamma-Glu-L-Lys-D-Ala-D-Ala)-diphospho-undecaprenol. UDPMurNAc(oyl-L-Ala-D-gamma-Glu-L-Lys-D-Ala-D-Ala) + di-trans,poly-cis-Undecaprenyl phosphate <=> UMP + MurAc(oyl-L-Ala-D-gamma-Glu-L-Lys-D-Ala-D-Ala)-diphospho-undecaprenol (R05629, EC 2.7.8.13). Catalysed by phospho-N-acetylmuramoyl-pentapeptide-transferase: B5V46_12725.
  MurAc(oyl-L-Ala-D-gamma-Glu-L-Lys-D-Ala-D-Ala)-diphospho-undecaprenol <=> Undecaprenyl-diphospho-N-acetylmuramoyl-(N-acetylglucosamine)-L-alanyl-gamma-D-glutamyl-L-lysyl-D-alanyl-D-alanine. MurAc(oyl-L-Ala-D-gamma-Glu-L-Lys-D-Ala-D-Ala)-diphospho-undecaprenol + UDP-N-acetyl-alpha-D-glucosamine <=> Undecaprenyl-diphospho-N-acetylmuramoyl-(N-acetylglucosamine)-L-alanyl-gamma-D-glutamyl-L-lysyl-D-alanyl-D-alanine + UDP (R05662, EC 2.4.1.227). Catalysed by UDP-N-acetylglucosamine--N-acetylmuramyl-(pentapeptide) pyrophosphoryl-undecaprenol N-acetylglucosamine transferase: B5V46_05725.
  XTP <=> Xanthosine 5'-phosphate. XTP + H2O <=> Xanthosine 5'-phosphate + Diphosphate (R02720, EC 3.6.1.66). Catalysed by XTP/dITP diphosphohydrolase: B5V46_00435.
  Pantetheine <=> Pantetheine 4'-phosphate. ATP + Pantetheine <=> ADP + Pantetheine 4'-phosphate (R02971, EC 2.7.1.33). Catalysed by type III pantothenate kinase: B5V46_06250.
  3-Mercaptolactate <=> Mercaptopyruvate. 3-Mercaptolactate + NAD+ <=> Mercaptopyruvate + NADH + H+ (R03104, EC 1.1.1.27). Catalysed by L-lactate dehydrogenase: B5V46_06275, B5V46_12710.
  UDP-N-acetylmuramoyl-L-alanine <=> UDP-N-acetylmuramate. ATP + UDP-N-acetylmuramate + L-Alanine <=> ADP + Orthophosphate + UDP-N-acetylmuramoyl-L-alanine (R03193, EC 6.3.2.8). Catalysed by UDP-N-acetylmuramate--alanine ligase: B5V46_05720.
  4-Trimethylammoniobutanal <=> 4-Trimethylammoniobutanoate. 4-Trimethylammoniobutanal + NAD+ + H2O <=> 4-Trimethylammoniobutanoate + NADH + H+ (R03283, EC 1.2.1.3). Catalysed by aldehyde dehydrogenase (NAD+): B5V46_13900, B5V46_13955.
  2-Carboxy-2,5-dihydro-5-oxofuran-2-acetate <=> 2-Oxo-2,3-dihydrofuran-5-acetate. 2-Carboxy-2,5-dihydro-5-oxofuran-2-acetate <=> 2-Oxo-2,3-dihydrofuran-5-acetate + CO2 (R03470, EC 4.1.1.44). Catalysed by 4-carboxymuconolactone decarboxylase: B5V46_06215.
  2',3'-Cyclic AMP <=> 3'-AMP. 2',3'-Cyclic AMP + H2O <=> 3'-AMP (R03537, EC 3.1.4.16). Catalysed by 2',3'-cyclic-nucleotide 2'-phosphodiesterase: B5V46_14245.
  3'-AMP <=> Adenosine. 3'-AMP + H2O <=> Adenosine + Orthophosphate (R01562, EC 3.1.3.6). Catalysed by 5'/3'-nucleotidase: B5V46_06125.
  2',3'-Cyclic UMP <=> 3'-UMP. 2',3'-Cyclic UMP + H2O <=> 3'-UMP (R03538, EC 3.1.4.16). Catalysed by 2',3'-cyclic-nucleotide 2'-phosphodiesterase: B5V46_14245.
  3'-UMP <=> Uridine. 3'-UMP + H2O <=> Uridine + Orthophosphate (R01877, EC 3.1.3.6). Catalysed by 5'/3'-nucleotidase: B5V46_06125.
  Cyanate <=> Carbamate. Cyanate + H+ + HCO3- <=> CO2 + Carbamate (R03546, EC 4.2.1.104). Catalysed by cyanate lyase: B5V46_11025.
  Carbamate <=> Carbamoyl phosphate. ATP + Carbamate <=> ADP + Carbamoyl phosphate (R01395, EC 6.3.5.5). Catalysed by carbamoyl-phosphate synthase large subunit: B5V46_05135; carbamoyl-phosphate synthase small subunit: B5V46_10705.
  L-Selenocysteine <=> L-Alanine + Hydrogen selenide. L-Selenocysteine + Reduced acceptor <=> Hydrogen selenide + L-Alanine + Acceptor (R03599, EC 4.4.1.16). Catalysed by cysteine desulfurase / selenocysteine lyase: B5V46_07685.
  5,6-Dihydroxyindole <=> Indole-5,6-quinone. 2 5,6-Dihydroxyindole + Oxygen <=> 2 Indole-5,6-quinone + 2 H2O (R04884, EC 1.14.18.1). Catalysed by tyrosinase: B5V46_11020.
  Phylloquinone <=> Phylloquinol. Phylloquinone + NADH + H+ <=> Phylloquinol + NAD+ (R03816, EC 1.6.5.2). Catalysed by NAD(P)H dehydrogenase (quinone): B5V46_13075.
  Glutaminyl-tRNA <=> L-Glutamyl-tRNA(Gln). Glutaminyl-tRNA + L-Glutamate + Orthophosphate + ADP <=> L-Glutamyl-tRNA(Gln) + L-Glutamine + ATP + H2O (R03905, EC 6.3.5.7). Catalysed by aspartyl-tRNA(Asn)/glutamyl-tRNA(Gln) amidotransferase subunit A: B5V46_02560, gatA (B5V46_04990); aspartyl-tRNA(Asn)/glutamyl-tRNA(Gln) amidotransferase subunit B: gatB (B5V46_05785); aspartyl-tRNA(Asn)/glutamyl-tRNA(Gln) amidotransferase subunit C: B5V46_04985.
  2',3'-Cyclic CMP <=> 3'-CMP. 2',3'-Cyclic CMP + H2O <=> 3'-CMP (R03929, EC 3.1.4.16). Catalysed by 2',3'-cyclic-nucleotide 2'-phosphodiesterase: B5V46_14245.
  3'-CMP <=> Cytidine. 3'-CMP + H2O <=> Cytidine + Orthophosphate (R02370, EC 3.1.3.6). Catalysed by 5'/3'-nucleotidase: B5V46_06125.
  3-Hydroxyisovaleryl-CoA <=> 3-Methylcrotonyl-CoA. 3-Hydroxyisovaleryl-CoA <=> 3-Methylcrotonyl-CoA + H2O (R04137, EC 4.2.1.17). Catalysed by 3-hydroxyacyl-CoA dehydrogenase / enoyl-CoA hydratase / 3-hydroxybutyryl-CoA epimerase: B5V46_12550.
  (2S,3S)-3-Hydroxy-2-methylbutanoyl-CoA <=> 2-Methylacetoacetyl-CoA. (2S,3S)-3-Hydroxy-2-methylbutanoyl-CoA + NAD+ <=> 2-Methylacetoacetyl-CoA + NADH + H+ (R04203, EC 1.1.1.35). Catalysed by 3-hydroxyacyl-CoA dehydrogenase / enoyl-CoA hydratase / 3-hydroxybutyryl-CoA epimerase: B5V46_12550.
  (2S,3S)-3-Hydroxy-2-methylbutanoyl-CoA <=> 2-Methylbut-2-enoyl-CoA. (2S,3S)-3-Hydroxy-2-methylbutanoyl-CoA <=> 2-Methylbut-2-enoyl-CoA + H2O (R04204, EC 4.2.1.17). Catalysed by 3-hydroxyacyl-CoA dehydrogenase / enoyl-CoA hydratase / 3-hydroxybutyryl-CoA epimerase: B5V46_12550.
  2-Methylbut-2-enoyl-CoA <=> (S)-2-Methylbutanoyl-CoA. (S)-2-Methylbutanoyl-CoA + Acceptor <=> 2-Methylbut-2-enoyl-CoA + Reduced acceptor (R03172, EC 1.3.8.1, 1.3.8.7). Catalysed by butyryl-CoA dehydrogenase: B5V46_18375; acyl-CoA dehydrogenase: B5V46_07915, B5V46_16990.
  3-(3-Hydroxyphenyl)propanoic acid <=> 3-(2,3-Dihydroxyphenyl)propanoate. 3-(3-Hydroxyphenyl)propanoic acid + Oxygen + NADH + H+ <=> 3-(2,3-Dihydroxyphenyl)propanoate + H2O + NAD+ (R06786, EC 1.14.13.127). Catalysed by 3-(3-hydroxy-phenyl)propionate hydroxylase: B5V46_17430.
  Phenylpropanoate <=> cis-3-(Carboxy-ethyl)-3,5-cyclo-hexadiene-1,2-diol. Phenylpropanoate + Oxygen + NADH + H+ <=> cis-3-(Carboxy-ethyl)-3,5-cyclo-hexadiene-1,2-diol + NAD+ (R06782, EC 1.14.12.19). Catalysed by 3-phenylpropionate/trans-cinnamate dioxygenase ferredoxin reductase component: B5V46_01105.
  5-Hydroxyindoleacetaldehyde <=> 5-Hydroxyindoleacetate. 5-Hydroxyindoleacetaldehyde + NAD+ + H2O <=> 5-Hydroxyindoleacetate + H+ + NADH (R04903, EC 1.2.1.3). Catalysed by aldehyde dehydrogenase (NAD+): B5V46_13900, B5V46_13955.
  L-Selenocystathionine <=> Selenohomocysteine. L-Selenocystathionine + H2O <=> Selenohomocysteine + Ammonia + Pyruvate (R04941, EC 4.4.1.13). Catalysed by cysteine-S-conjugate beta-lyase: B5V46_01265.
  Selenohomocysteine <=> L-Selenomethionine. Selenohomocysteine + 5-Methyltetrahydropteroyltri-L-glutamate <=> L-Selenomethionine + Tetrahydropteroyltri-L-glutamate (R09365, EC 2.1.1.13). Catalysed by 5-methyltetrahydrofolate--homocysteine methyltransferase: B5V46_07065, B5V46_07165, B5V46_09985.
  L-Selenomethionine <=> Selenomethionyl-tRNA(Met). ATP + L-Selenomethionine + tRNA(Met) <=> AMP + Diphosphate + Selenomethionyl-tRNA(Met) (R04773, EC 6.1.1.10). Catalysed by methionyl-tRNA synthetase: B5V46_11140.
  2',3'-Cyclic GMP <=> Guanosine 3'-phosphate. 2',3'-Cyclic GMP + H2O <=> Guanosine 3'-phosphate (R05135, EC 3.1.4.16). Catalysed by 2',3'-cyclic-nucleotide 2'-phosphodiesterase: B5V46_14245.
  Guanosine 3'-phosphate <=> Guanosine. Guanosine 3'-phosphate + H2O <=> Guanosine + Orthophosphate (R02148, EC 3.1.3.6). Catalysed by 5'/3'-nucleotidase: B5V46_06125.
  trans-3-Chloroacrylic acid <=> trans-3-Chloroallyl aldehyde. trans-3-Chloroallyl aldehyde + H2O <=> trans-3-Chloroacrylic acid + 2 H+ (R05237, EC 1.2.1.3). Catalysed by aldehyde dehydrogenase (NAD+): B5V46_13900, B5V46_13955.
  trans-3-Chloroallyl aldehyde <=> trans-3-Chloro-2-propene-1-ol. trans-3-Chloro-2-propene-1-ol + NAD+ <=> trans-3-Chloroallyl aldehyde + NADH + H+ (R05233, EC 1.1.1.1). Catalysed by S-(hydroxymethyl)glutathione dehydrogenase / alcohol dehydrogenase: B5V46_16440; alcohol dehydrogenase, propanol-preferring: B5V46_13840.
  cis-3-Chloroacrylic acid <=> cis-3-Chloroallyl aldehyde. cis-3-Chloroallyl aldehyde + H2O <=> cis-3-Chloroacrylic acid + 2 H+ (R05238, EC 1.2.1.3). Catalysed by aldehyde dehydrogenase (NAD+): B5V46_13900, B5V46_13955.
  cis-3-Chloroallyl aldehyde <=> cis-3-Chloro-2-propene-1-ol. cis-3-Chloro-2-propene-1-ol + NAD+ <=> cis-3-Chloroallyl aldehyde + NADH + H+ (R05234, EC 1.1.1.1). Catalysed by S-(hydroxymethyl)glutathione dehydrogenase / alcohol dehydrogenase: B5V46_16440; alcohol dehydrogenase, propanol-preferring: B5V46_13840.
  Chloroacetic acid <=> Chloroacetaldehyde. Chloroacetaldehyde + NAD+ + H2O <=> Chloroacetic acid + NADH + H+ (R05286, EC 1.2.1.3). Catalysed by aldehyde dehydrogenase (NAD+): B5V46_13900, B5V46_13955.
  Chloroacetic acid <=> Glycolate. Chloroacetic acid + H2O <=> Glycolate + Hydrochloric acid (R05287, EC 3.8.1.2). Catalysed by 2-haloacid dehalogenase: B5V46_00995.
  4-Chlorocatechol <=> 5-Chloro-2-hydroxymuconic semialdehyde. 4-Chlorocatechol + Oxygen <=> 5-Chloro-2-hydroxymuconic semialdehyde (R05406, EC 1.13.11.2). Catalysed by catechol 2,3-dioxygenase: B5V46_04630.
  Cobalt-precorrin 3 <=> Cobalt-precorrin 4. Cobalt-precorrin 3 + S-Adenosyl-L-methionine <=> Cobalt-precorrin 4 + S-Adenosyl-L-homocysteine (R05809, EC 2.1.1.131). Catalysed by precorrin-3B C17-methyltransferase / cobalt-factor III methyltransferase: B5V46_10760.
  L-Allothreonine <=> Glycine. L-Allothreonine <=> Glycine + Acetaldehyde (R06171, EC 4.1.2.48). Catalysed by threonine aldolase: B5V46_02955.
  Chlorophyll b <=> Chlorophyllide b. Chlorophyllide b + Phytyl diphosphate <=> Chlorophyll b + Diphosphate (R09067, EC 2.5.1.62). Catalysed by chlorophyll/bacteriochlorophyll a synthase: B5V46_02435.
  Linamarin <=> Acetone cyanohydrin. Linamarin + H2O <=> Acetone cyanohydrin + beta-D-Glucose (R10040, EC 3.2.1.21). Catalysed by beta-glucosidase: B5V46_10855; beta-glucosidase: B5V46_08960.
  (S)-2-Aminobutanoate <=> 2-Oxobutanoate. (S)-2-Aminobutanoate + 2-Oxoglutarate <=> 2-Oxobutanoate + L-Glutamate (R10991, EC 2.6.1.42). Catalysed by branched-chain amino acid aminotransferase: B5V46_00765, B5V46_04625.
  (S)-2-Aminobutanoate <=> gamma-L-Glutamyl-L-2-aminobutyrate. ATP + L-Glutamate + (S)-2-Aminobutanoate <=> ADP + Orthophosphate + gamma-L-Glutamyl-L-2-aminobutyrate (R10993, EC 6.3.2.2). Catalysed by glutamate---cysteine ligase: B5V46_13565.
  gamma-L-Glutamyl-L-2-aminobutyrate <=> Ophthalmate. ATP + gamma-L-Glutamyl-L-2-aminobutyrate + Glycine <=> ADP + Orthophosphate + Ophthalmate (R10994, EC 6.3.2.3). Catalysed by glutathione synthase: B5V46_04670.
  H. pylori KDO2-lipid IVA <=> Stearoyl-KDO2-lipid IVA. Octadecanoyl-[acyl-carrier protein] + H. pylori KDO2-lipid IVA <=> Stearoyl-KDO2-lipid IVA + Acyl-carrier protein (R12193, EC 2.3.1.-). Catalysed by Kdo2-lipid IVA lauroyltransferase/acyltransferase: B5V46_05610.
  Acyl-[acyl-carrier protein] <=> Acyl phosphate. Acyl-[acyl-carrier protein] + Orthophosphate <=> Acyl phosphate + Acyl-carrier protein (R12240, EC 2.3.1.274). Catalysed by phosphate acyltransferase: B5V46_06635.
  Daidzin <=> Daidzein. Daidzin + H2O <=> Daidzein + beta-D-Glucose (R13051, EC 3.2.1.21). Catalysed by beta-glucosidase: B5V46_10855; beta-glucosidase: B5V46_08960.
  Acyl-[acyl-carrier protein] + Malonyl-[acyl-carrier protein] <=> 3-Oxoacyl-[acyl-carrier protein] + CO2 + Acyl-carrier protein (R02768, EC 2.3.1.179, 2.3.1.41). Catalysed by 3-oxoacyl-[acyl-carrier-protein] synthase I: B5V46_13470; 3-oxoacyl-[acyl-carrier-protein] synthase II: B5V46_05655.
  Magnesium protoporphyrin monomethyl ester + S-Adenosyl-L-methionine + H2O <=> 13(1)-Hydroxy-magnesium-protoporphyrin IX 13-monomethyl ester + 5'-Deoxyadenosine + L-Methionine (R06268, EC 1.21.98.3). Catalysed by anaerobic magnesium-protoporphyrin IX monomethyl ester cyclase: B5V46_05145.
  13(1)-Hydroxy-magnesium-protoporphyrin IX 13-monomethyl ester + S-Adenosyl-L-methionine <=> 13(1)-Oxo-magnesium-protoporphyrin IX 13-monomethyl ester + 5'-Deoxyadenosine + L-Methionine (R06269, EC 1.21.98.3). Catalysed by anaerobic magnesium-protoporphyrin IX monomethyl ester cyclase: B5V46_05145.
  13(1)-Oxo-magnesium-protoporphyrin IX 13-monomethyl ester + S-Adenosyl-L-methionine <=> Divinylprotochlorophyllide + 5'-Deoxyadenosine + L-Methionine (R06270, EC 1.21.98.3). Catalysed by anaerobic magnesium-protoporphyrin IX monomethyl ester cyclase: B5V46_05145.

Other genes on the map
  B5V46_02725: cytochrome-c oxidase, cbb3-type subunit I [K00404; EC 7.1.1.9]
  B5V46_02730: cytochrome-c oxidase, cbb3-type subunit II [K00405]
  B5V46_02740: cytochrome-c oxidase, cbb3-type subunit III [K00406]
  B5V46_02735: hypothetical protein [K00407]
  B5V46_17605: ubiquinol-cytochrome c reductase iron-sulfur subunit [K00411; EC 7.1.1.8]
  B5V46_17600: cytochrome b [K00412]
  B5V46_17595: cytochrome c1 [K00413]
  B5V46_15350: cyd operon protein YbgT [K00424; EC 7.1.1.7]
  B5V46_04395: plasma-membrane proton-efflux P-type ATPase [K01535; EC 7.1.2.1]
  B5V46_14130: F0F1 ATP synthase subunit A [K02108]
  B5V46_14115: ATP F0F1 synthase subunit B [K02109]
  B5V46_14120: ATP F0F1 synthase subunit B' [K02109]
  B5V46_14125: ATP synthase subunit C [K02110]
  B5V46_05400: F0F1 ATP synthase subunit alpha [K02111; EC 7.1.2.2, 7.2.2.1]
  B5V46_05410: F0F1 ATP synthase subunit beta [K02112; EC 7.1.2.2, 7.2.2.1]
  B5V46_05395: F0F1 ATP synthase subunit delta [K02113]
  B5V46_05415: ATP synthase F1 subunit epsilon [K02114]
  B5V46_05405: F0F1 ATP synthase subunit gamma [K02115]
  B5V46_18730: hypothetical protein [K03533]
  B5V46_12740: cell division protein FtsI [K03587; EC 3.4.16.4]
  B5V46_00745: monofunctional biosynthetic peptidoglycan transglycosylase [K03814; EC 2.4.99.28]
  B5V46_06015: nucleotide-disulfide oxidoreductase [K03885; EC 1.6.5.9]
  B5V46_10145: penicillin-binding protein [K05366; EC 2.4.99.28, 3.4.16.4]
  B5V46_17420: penicillin-binding protein 1C [K05367; EC 2.4.99.28]
  B5V46_03850: penicillin-binding protein 2 [K05515; EC 3.4.16.4]
  B5V46_12285: D-alanyl-D-alanine carboxypeptidase [K07258; EC 3.4.16.4]
  B5V46_05890: D-alanyl-D-alanine carboxypeptidase/D-alanyl-D-alanine-endopeptidase [K07259; EC 3.4.16.4, 3.4.21.-]
  B5V46_02515: hypothetical protein [K08738]
  B5V46_02655: hypothetical protein [K08738]
  B5V46_11225: cytochrome C [K08738]
  B5V46_19405: hypothetical protein [K14340; EC 2.4.1.-]
  B5V46_13680: hypothetical protein [K24843]

The pathway described above: Metabolic pathways - Rhodovulum sp. MB263
KEGG pathway rhm01100

Modules complete in this genome
  Valine/isoleucine biosynthesis, pyruvate => valine / 2-oxobutanoate => isoleucine (M00019)
  Serine biosynthesis, glycerate-3P => serine (M00020)
  Cysteine biosynthesis, serine => cysteine (M00021)
  Shikimate pathway, phosphoenolpyruvate + erythrose-4P => chorismate (M00022)
  Tryptophan biosynthesis, chorismate => tryptophan (M00023)
  Phenylalanine biosynthesis, chorismate => phenylpyruvate => phenylalanine (M00024)
  Riboflavin biosynthesis, plants and bacteria, GTP => riboflavin/FMN/FAD (M00125)
  C10-C20 isoprenoid biosynthesis, bacteria (M00364)
  Histidine biosynthesis, PRPP => histidine (M00026)
  Ornithine biosynthesis, glutamate => ornithine (M00028)
  Pyrimidine degradation, uracil => beta-alanine, thymine => 3-aminoisobutanoate (M00046)
  De novo purine biosynthesis, PRPP + glutamine => IMP (M00048)
  Adenine ribonucleotide biosynthesis, IMP => ADP,ATP (M00049)
  Pyrimidine ribonucleotide biosynthesis, UMP => UDP/UTP,CDP/CTP (M00052)
  Cytochrome c oxidase, cbb3-type (M00156)
  Ectoine biosynthesis, aspartate => ectoine (M00033)
  Tyrosine biosynthesis, chorismate => arogenate => tyrosine (M00040)
  beta-Oxidation, acyl-CoA synthesis (M00086)
  C1-unit interconversion, prokaryotes (M00140)
  Cytochrome bd ubiquinol oxidase (M00153)
  Histidine degradation, histidine => N-formiminoglutamate => glutamate (M00045)
  NADH:quinone oxidoreductase, prokaryotes (M00144)
  Succinate dehydrogenase, prokaryotes (M00149)
  Citrate cycle, first carbon oxidation, oxaloacetate => 2-oxoglutarate (M00010)
  Citrate cycle, second carbon oxidation, 2-oxoglutarate => oxaloacetate (M00011)
  Glycolysis, core module involving three-carbon compounds (M00002)
  Gluconeogenesis, oxaloacetate => fructose-6P (M00003)
  PRPP biosynthesis, ribose-5P => PRPP (M00005)
  Glycolysis (Embden-Meyerhof pathway), glucose => pyruvate (M00001)
  Glutathione biosynthesis, glutamate => glutathione (M00118)
  Pentose phosphate pathway, non-oxidative phase, fructose-6P => ribose-5P (M00007)
  Entner-Doudoroff pathway, glucose-6P => glyceraldehyde-3P + pyruvate (M00008)
  Citrate cycle (TCA cycle, Krebs cycle) (M00009)
  Proline biosynthesis, glutamate => proline (M00015)
  Lysine biosynthesis, succinyl-DAP pathway, aspartate => lysine (M00016)
  Coenzyme A biosynthesis, pantothenate => CoA (M00120)
  Ethylmalonyl pathway (M00373)
  Cobalamin biosynthesis, cobyrinate a,c-diamide => cobalamin (M00122)
  C5 isoprenoid biosynthesis, non-mevalonate pathway (M00096)
  Lycopene biosynthesis, geranylgeranyl-PP => lycopene (M00097)
  Propanoyl-CoA metabolism, propanoyl-CoA => succinyl-CoA (M00741)
  Cytochrome bc1 complex respiratory unit (M00151)
  UDP-Glc biosynthesis, Glc => UDP-Glc (M00549)
  Glycine cleavage system (M00621)
  Sulfur oxidation, SOX system, thiosulfate => sulfate (M00595)
  Isoleucine biosynthesis, threonine => 2-oxobutanoate => isoleucine (M00570)
  F-type ATPase, prokaryotes and chloroplasts (M00157)
  Phosphate acetyltransferase-acetate kinase pathway, acetyl-CoA => acetate (M00579)
  Leucine biosynthesis, 2-oxoisovalerate => 2-oxoisocaproate (M00432)
  Fatty acid biosynthesis, initiation (M00082)
  Fatty acid biosynthesis, elongation (M00083)
  Pyruvate oxidation, pyruvate => acetyl-CoA (M00307)
  Phosphatidylethanolamine (PE) biosynthesis, PA => PS => PE (M00093)
  Reductive pentose phosphate cycle (Calvin cycle) (M00165)
  CAM (Crassulacean acid metabolism), light (M00169)
  Nitrogen fixation, nitrogen => ammonia (M00175)
  Arginine biosynthesis, ornithine => arginine (M00844)
  dTDP-L-Rha biosynthesis, Glc-1P => dTDP-L-Rha (M00793)
  Glycogen biosynthesis, glucose-1P => glycogen/starch (M00854)
  Lipoic acid biosynthesis, plants and bacteria, octanoyl-ACP => dihydrolipoyl-E2/H (M00881)
  Molybdenum cofactor biosynthesis, GTP => molybdenum cofactor (M00880)
  Proline degradation, proline => glutamate (M00970)
  UDP-GlcNAc biosynthesis, prokaryotes, Fru-6P => UDP-GlcNAc (M00909)
  Adenine ribonucleotide degradation, AMP => Urate (M00958)
  Thiamine salvage pathway, HMP/HET => TMP (M00899)
  UDP-MurNAc biosynthesis, Fru-6P => UDP-MurNAc (M00995)
  Spirilloxanthin biosynthesis, bacteria, lycopene => spirilloxanthin (M01039)
  UDP-GlcA/GalA biosynthesis, UDP-Glc => UDP-GlcA => UDP-GalA (M00999)
  Methylcitrate cycle (M00982)
  GDP-Man biosynthesis, Fru-6P => GDP-Man (M01000)

Related pathways
  Glycolysis / Gluconeogenesis; Citrate cycle (TCA cycle); Pentose phosphate pathway; Pentose and glucuronate interconversions; Fructose and mannose metabolism; Galactose metabolism; Ascorbate and aldarate metabolism; Fatty acid biosynthesis; Fatty acid degradation; Mycolic acid biosynthesis; Secondary bile acid biosynthesis; Ubiquinone and other terpenoid-quinone biosynthesis; Oxidative phosphorylation; Arginine biosynthesis; Purine metabolism; Pyrimidine metabolism; Alanine, aspartate and glutamate metabolism; Glycine, serine and threonine metabolism; Monobactam biosynthesis; Cysteine and methionine metabolism; Valine, leucine and isoleucine degradation; Valine, leucine and isoleucine biosynthesis; Lysine biosynthesis; Lysine degradation; Penicillin and cephalosporin biosynthesis; Arginine and proline metabolism; Carbapenem biosynthesis; Histidine metabolism; Tyrosine metabolism; Phenylalanine metabolism; Benzoate degradation; Tryptophan metabolism; Phenylalanine, tyrosine and tryptophan biosynthesis; Novobiocin biosynthesis; beta-Alanine metabolism; Taurine and hypotaurine metabolism; Phosphonate and phosphinate metabolism; Selenocompound metabolism; Cyanoamino acid metabolism; D-Amino acid metabolism; Glutathione metabolism; Starch and sucrose metabolism; Amino sugar and nucleotide sugar metabolism; Streptomycin biosynthesis; Polyketide sugar unit biosynthesis; Acarbose and validamycin biosynthesis; Lipopolysaccharide biosynthesis; Biosynthesis of various nucleotide sugars; Exopolysaccharide biosynthesis; Peptidoglycan biosynthesis; Teichoic acid biosynthesis; Glycerolipid metabolism; Inositol phosphate metabolism; Glycerophospholipid metabolism; Sulfoquinovose metabolism; Pyruvate metabolism; Xylene degradation; Chloroalkane and chloroalkene degradation; Naphthalene degradation; Aminobenzoate degradation; Glyoxylate and dicarboxylate metabolism; Nitrotoluene degradation; Propanoate metabolism; Styrene degradation; Butanoate metabolism; C5-Branched dibasic acid metabolism; One carbon pool by folate; Methane metabolism; Carbon fixation by Calvin cycle; Other carbon fixation pathways; Thiamine metabolism; Riboflavin metabolism; Vitamin B6 metabolism; Nicotinate and nicotinamide metabolism; Pantothenate and CoA biosynthesis; Biotin metabolism; Lipoic acid metabolism; Folate biosynthesis; Porphyrin metabolism; Terpenoid backbone biosynthesis; Carotenoid biosynthesis; Pinene, camphor and geraniol degradation; Nitrogen metabolism; Sulfur metabolism; Caprolactam degradation; Degradation of flavonoids; Biosynthesis of various siderophores; Biosynthesis of various plant secondary metabolites; Biosynthesis of unsaturated fatty acids; Biosynthesis of siderophore group nonribosomal peptides
